Nucleotide Metabolism in an organism or community that the file does not name
Subsystem of CBE_2026 (Harry-Pollitt/cbe_draft_gem), a genome-scale metabolic model of an organism or community that the file does not name. It holds 12 reactions and 7 genes.
The model file names no subsystems; reactions are grouped by the subsystem or pathway that their identifiers have in BiGG, VMH, KEGG or MetaCyc, so a group may be only a fragment of its pathway.

reaction | equation | compartment | EC | gene rule | PMID
Adenylate kinase (Inorganic triphosphate) | AMP + Inorganic triphosphate <-> ADP + Diphosphate | cytosol | 2.7.4.3 | LKBDOH_04264 | -
CMP deaminase | CMP + H2O + H+ -> Ammonium + UMP | cytosol | 3.5.4.12 | LKBDOH_00414 | -
CTP synthase  NH3 | ATP + Ammonium + UTP -> ADP + CTP + 2 H+ + Phosphate | cytosol | 6.3.4.2 | LKBDOH_01294 | -
DUTP diphosphatase | DUTP + H2O -> DUMP + Diphosphate + H+ | cytosol | 3.6.1.-, 3.6.1.19, 3.6.1.23, 3.6.1.8, 3.6.1.9 | LKBDOH_01823 | -
5-Methylcytosine aminohydrolase | 5-Methylcytosine + H2O + H+ -> Ammonium + Thymine | cytosol | 3.5.4.1 | LKBDOH_04508 | -
NAD kinase dTTP | DTTP + NAD+ <-> DTDP + NADP+ + H+ | cytosol | 2.7.1.23 | LKBDOH_00070 | -
Nucleoside triphosphate pyrophosphorylase (ditp) | DITP(4-) + H2O -> DIMP C10H12N4O7P + Diphosphate + H+ | cytosol | 3.6.1.-, 3.6.1.19, 3.6.1.66, 3.6.1.9 | LKBDOH_00178 | -
Nucleoside triphosphate pyrophosphorylase (xtp) | H2O + XTP -> Diphosphate + Xanthosine 5'-phosphate + H+ | cytosol | 3.6.1.-, 3.6.1.19, 3.6.1.66, 3.6.1.9 | LKBDOH_00178 | -
Nucleoside triphosphate pyrophosphorylase (dgtp) | DGTP + H2O -> DGMP + Diphosphate + H+ | cytosol | 3.6.1.-, 3.6.1.19, 3.6.1.23, 3.6.1.55, 3.6.1.56, 3.6.1.8, 3.6.1.9 | LKBDOH_00178 | -
Nucleoside triphosphate pyrophosphorylase (gtp) | GTP + H2O -> GMP + Diphosphate + H+ | cytosol | 3.5.4.25, 3.6.1.-, 3.6.1.19, 3.6.1.55, 3.6.1.8, 3.6.1.9 | LKBDOH_00178 | -
Nucleoside triphosphate pyrophosphorylase (utp) | H2O + UTP -> Diphosphate + UMP + H+ | cytosol | 3.6.1.-, 3.6.1.19, 3.6.1.23, 3.6.1.8, 3.6.1.9 | LKBDOH_00178 | -
Nucleoside triphosphate pyrophosphorylase (itp) | H2O + ITP -> IMP + Diphosphate + H+ | cytosol | 3.6.1.-, 3.6.1.19, 3.6.1.66, 3.6.1.8, 3.6.1.9 | LKBDOH_00178 | -

Genes: LKBDOH_04264, LKBDOH_00414, LKBDOH_01294, LKBDOH_01823, LKBDOH_04508, LKBDOH_00070, LKBDOH_00178